KBase model GCF_000737595.1: Cofactor and Prosthetic Group Biosynthesis
Organism: Synechococcus sp. KORDI-52
6 reactions and 9 genes.
The model file names no subsystems; reactions are grouped by the subsystem or pathway that their identifiers have in BiGG, VMH, KEGG or MetaCyc, so a group may be only a fragment of its pathway.

reaction | equation | compartment | EC | gene rule | PMID
Biotin synthase | S-Adenosyl-L-methionine + S + Dethiobiotin -> L-Methionine + H+ + BIOT + 5'-Deoxyadenosine | cytosol | 2.8.1.6 | KR52_RS07555 | -
2C-methyl-D-erythritol 2,4 cyclodiphosphate dehydratase | NADH + H+ + 2-C-methyl-D-erythritol2-4-cyclodiphosphate -> H2O + NAD + 1-Hydroxy-2-methyl-2-butenyl 4-diphosphate | cytosol | - | KR52_RS09245 | -
thiazole phosphate synthesis | ATP + L-Tyrosine + L-Cysteine + 1-deoxy-D-xylulose5-phosphate -> H2O + CO2 + PPi + AMP + L-Alanine + 2 H+ + 4-Methyl-5--2-phosphoethyl-thiazole + 4-Hydroxy-benzylalcohol | cytosol | - | KR52_RS11875 and KR52_RS02130 and KR52_RS00455 and KR52_RS03755 and KR52_RS11315 and KR52_RS08865 | -
Cobalt-precorrin-2 C(20)-methyltransferase | S-Adenosyl-L-methionine + 2 H+ + Cobalt-precorrin 2 <-> S-Adenosyl-homocysteine + Cobalt-precorrin 3 | cytosol | 2.1.1.151 | KR52_RS05860 | -
S-adenosylmethione:2-demethylmenaquinone methyltransferase | S-Adenosyl-L-methionine + 2-Demethylmenaquinone 8 -> S-Adenosyl-homocysteine + H+ + Menaquinone 8 | cytosol | - | - | -
4-amino-2-methyl-5-phosphomethylpyrimidine synthetase | H2O + NAD + AIR -> NADH + 2 Formate + 4 H+ + 4-Amino-5-phosphomethyl-2-methylpyrimidine | cytosol | - | - | -

Genes: KR52_RS07555, KR52_RS09245, KR52_RS11875, KR52_RS02130, KR52_RS00455, KR52_RS03755, KR52_RS11315, KR52_RS08865, KR52_RS05860